L-isoleucine biosynthesis II in an organism or community that the file does not name
Subsystem of B_producta (DriesClose/Validation-PaRMMoSaHN), a genome-scale metabolic model of an organism or community that the file does not name. It holds 16 reactions and 10 genes.

1. L-Leucine:2-oxoglutarate aminotransferase, EC 2.6.1.42
   2-Oxoglutarate + L-Leucine <-> L-Glutamate + 4MOP  (cytosol)
   Genes: OCPOBL_25670
   KEGG R01090; MetaNetX MNXR96229

2. L-Valine:2-oxoglutarate aminotransferase, EC 2.6.1.42
   2-Oxoglutarate + L-Valine <-> L-Glutamate + 3-Methyl-2-oxobutanoate  (cytosol)
   Genes: OCPOBL_25670
   KEGG R01214; MetaNetX MNXR96230

3. L-Isoleucine:2-oxoglutarate aminotransferase, EC 2.6.1.42
   2-Oxoglutarate + L-Isoleucine <-> L-Glutamate + 3MOP  (cytosol)
   Genes: OCPOBL_25670
   KEGG R02199; MetaNetX MNXR96228

4. 2,3-Dihydroxy-3-methylbutanoate hydro-lyase, EC 4.2.1.9
   2,3-Dihydroxy-isovalerate -> H2O + 3-Methyl-2-oxobutanoate  (cytosol)
   Genes: OCPOBL_03990 or OCPOBL_16680 or OCPOBL_18315 or OCPOBL_24255
   KEGG R01209; MetaNetX MNXR106867

5. (R)-2-Methylmalate hydro-lyase, EC 4.2.1.35
   D-Citramalate <-> H2O + Citraconate  (cytosol)
   Genes: OCPOBL_09735 and OCPOBL_09740
   KEGG R03896; MetaNetX MNXR108509

6. (R)-2,3-Dihydroxy-3-methylbutanoate hydro-lyase, EC 4.2.1.9
   (2R)-2,3-dihydroxy-3-methylbutanoate -> H2O + 3-Methyl-2-oxobutanoate  (cytosol)
   Genes: OCPOBL_03990 or OCPOBL_16680 or OCPOBL_18315 or OCPOBL_24255

7. pyruvate:pyruvate acetaldehydetransferase (decarboxylating), EC 2.2.1.6, 4.1.3.18
   H+ + 2 Pyruvate -> CO2 + ALCTT  (cytosol)
   Genes: OCPOBL_03995 or OCPOBL_27655
   KEGG R00006; MetaNetX MNXR106335

8. 2-Acetolactate pyruvate-lyase (carboxylating), EC 2.2.1.6, 4.1.3.18
   ALCTT + TPP <-> Pyruvate + 2-Hydroxyethyl-ThPP  (cytosol)
   Genes: OCPOBL_03995 or OCPOBL_27655
   KEGG R03050; MetaNetX MNXR107912

9. pyruvate:thiamin diphosphate acetaldehydetransferase (decarboxylating), EC 2.2.1.6, 4.1.3.18
   H+ + Pyruvate + TPP -> CO2 + 2-Hydroxyethyl-ThPP  (cytosol)
   Genes: OCPOBL_03995 or OCPOBL_27655
   KEGG R00014; MetaNetX MNXR102428

10. (S)-2-Aceto-2-hydroxybutanoate pyruvate-lyase (carboxylating), EC 2.2.1.6, 4.1.3.18
   2-Hydroxyethyl-ThPP + 2-Oxobutyrate <-> TPP + 2-Aceto-2-hydroxybutanoate  (cytosol)
   Genes: OCPOBL_03995 or OCPOBL_27655

11. (S)-2-Acetolactate pyruvate-lyase (carboxylating), EC 2.2.1.6, 4.1.3.18
   TPP + (2S)-2-hydroxy-2-methyl-3-oxobutanoate <-> Pyruvate + 2-Hydroxyethyl-ThPP  (cytosol)
   Genes: OCPOBL_03995 or OCPOBL_27655

12. pyruvate:2-oxobutanoate acetaldehydetransferase (decarboxylating), EC 2.2.1.6, 4.1.3.18
   H+ + Pyruvate + 2-Oxobutyrate -> CO2 + 2-Aceto-2-hydroxybutanoate  (cytosol)
   Genes: OCPOBL_03995 or OCPOBL_27655

13. ketol-acid reductoisomerase (2-Acetolactate), EC 1.1.1.86, 1.1.1.89
   H+ + NADPH + 2-Aceto-2-hydroxybutanoate <-> NADP + 2,3-Dihydroxy-3-methylvalerate  (cytosol)
   Genes: OCPOBL_09750

14. (R)-2,3-Dihydroxy-3-methylpentanoate hydro-lyase, EC 4.2.1.9
   2,3-Dihydroxy-3-methylvalerate -> H2O + 3MOP  (cytosol)
   Genes: OCPOBL_03990 or OCPOBL_16680 or OCPOBL_18315 or OCPOBL_24255

15. dihydroxy-acid dehydratase (2,3-dihydroxy-3-methylpentanoate), EC 4.2.1.9
   2,3-Dihydroxy-3-methylvalerate -> H2O + (R)-2-Oxo-3-methylpentanoate  (cytosol)
   Genes: OCPOBL_03990 or OCPOBL_16680 or OCPOBL_18315 or OCPOBL_24255

16. pyruvate:pyruvate acetaldehydetransferase (decarboxylating), EC 2.2.1.6, 4.1.3.18
   H+ + 2 Pyruvate -> CO2 + (2S)-2-hydroxy-2-methyl-3-oxobutanoate  (cytosol)
   Genes: OCPOBL_03995 or OCPOBL_27655

Genes: OCPOBL_03995, OCPOBL_27655, OCPOBL_25670, OCPOBL_03990, OCPOBL_16680, OCPOBL_18315, OCPOBL_24255, OCPOBL_09735, OCPOBL_09740, OCPOBL_09750